AGORA2 Lachnoclostridium nov ERR171273: Fructose and mannose metabolism
Organism: Lachnoclostridium nov ERR171273
6 reactions and 10 genes.
Reactions are grouped by the subsystem they have in other AGORA2 strains.

1. D-Fructose 1-Phosphate D-Glyceraldehyde-3-Phosphate-Lyase, EC 4.1.2.13
   D-Fructose 1-phosphate <-> Dihydroxyacetone phosphate + D-Glyceraldehyde  (cytoplasm)
   Genes: ERR171273.contigs.RAST.CDS.2019 or ERR171273.contigs.RAST.CDS.2640 or ERR171273.contigs.RAST.CDS.2025 or ERR171273.contigs.RAST.CDS.2023

2. L-fucose isomerase, EC 5.3.1.25
   L-fucose <-> L-fuculose  (cytoplasm)
   Genes: ERR171273.contigs.RAST.CDS.2649

3. Mannose-6-Phosphate Isomerase, EC 5.3.1.8
   D-Mannose 6-phosphate <-> D-Fructose 6-phosphate  (cytoplasm)
   Genes: ERR171273.contigs.RAST.CDS.2533

4. rhamnulokinase, EC 2.7.1.5
   ATP + L-Rhamnulose -> ADP + proton + L-Rhamnulose 1-phosphate  (cytoplasm)
   Genes: ERR171273.contigs.RAST.CDS.2049

5. D-Sorbitol Dehydrogenase (D-Fructose Producing), EC 1.1.1.14, 1.1.1.15
   Nicotinamide adenine dinucleotide + D-glucitol -> D-Fructose + proton + Nicotinamide adenine dinucleotide - reduced  (cytoplasm)
   Genes: ERR171273.contigs.RAST.CDS.2065 or ERR171273.contigs.RAST.CDS.360

6. Hexokinase (D-Fructose:ATP), EC 2.7.1.1, 2.7.1.4
   ATP + D-Fructose -> ADP + D-Fructose 6-phosphate + proton  (cytoplasm)
   Genes: ERR171273.contigs.RAST.CDS.1436

Genes: ERR171273.contigs.RAST.CDS.2019, ERR171273.contigs.RAST.CDS.2640, ERR171273.contigs.RAST.CDS.2025, ERR171273.contigs.RAST.CDS.2023, ERR171273.contigs.RAST.CDS.2649, ERR171273.contigs.RAST.CDS.1436, ERR171273.contigs.RAST.CDS.2533, ERR171273.contigs.RAST.CDS.2049, ERR171273.contigs.RAST.CDS.2065, ERR171273.contigs.RAST.CDS.360